One subsystem of EMBL GEMs Wolbachia endosymbiont of Dactylopius coccus wDacA, a genome-scale metabolic model of Wolbachia endosymbiont of Dactylopius coccus wDacA: 41 reactions and 9 genes.
The model file names no subsystems; reactions are grouped by the subsystem or pathway that their identifiers have in BiGG, VMH, KEGG or MetaCyc, so a group may be only a fragment of its pathway.

- H+ [extracellular space] + 2-Phosphoglycolate [extracellular space] <-> 2-Phosphoglycolate [cytosol] + H+ [cytosol]. 2 Phosphoglycolate transport inout via proton symport, no gene assigned.
- 4-Aminobenzoate [extracellular space] <-> 4-Aminobenzoate [cytosol]. 4 aminobenzoate extracellular to cytosol, no gene assigned.
- Putrescine [cytosol] + Agmatine [periplasm] <-> Agmatine [cytosol] + Putrescine [periplasm]. Agmatine/putrescine antiporter (periplasm), no gene assigned.
- L-Arabinose [extracellular space] + H+ [extracellular space] <-> L-Arabinose [cytosol] + H+ [cytosol]. L-arabinose transport via proton symport, no gene assigned.
- L-Asparagine [extracellular space] + H+ [extracellular space] <-> L-Asparagine [cytosol] + H+ [cytosol]. L asparagine reversible transport via proton symport, no gene assigned.
- Calcium [extracellular space] + Citrate [extracellular space] + H+ [extracellular space] -> Calcium [cytosol] + Citrate [cytosol] + H+ [cytosol]. Citrate transport in via Ca complex, no gene assigned.
- Citrate [extracellular space] + H+ [extracellular space] + Zinc [extracellular space] -> Citrate [cytosol] + H+ [cytosol] + Zinc [cytosol]. Citrate transport in via Zn complex, no gene assigned.
- H+ [cytosol] + 2 Chloride [extracellular space] <-> 2 Chloride [cytosol] + H+ [extracellular space]. Chloride transport via proton antiport (2:1) (periplasm), no gene assigned.
- CoA [extracellular space] <-> CoA [cytosol]. COAt, no gene assigned.
- Co2+ [cytosol] <-> Co2+ [extracellular space]. Cobalt (Co+2) transport via diffusion (extracellular to cytoplasm), no gene assigned.
- ATP [cytosol] + H2O [cytosol] + Cu2+ [extracellular space] -> ADP [cytosol] + Cu2+ [cytosol] + H+ [cytosol] + Phosphate [cytosol]. Copper transport via ABC system (EC 3.6.3.4), no gene assigned.
- Cys-Gly [extracellular space] + H+ [extracellular space] -> Cys-Gly [cytosol] + H+ [cytosol]. Cys Gly transport in via symport, no gene assigned.
- D-Alanine [extracellular space] + H+ [extracellular space] <-> D-Alanine [cytosol] + H+ [cytosol]. D-alanine transport via proton symport, encoded by WP_064125236.1.
- Dodecanoate (n-C12:0) [periplasm] + H+ [periplasm] -> Dodecanoate (n-C12:0) [cytosol] + H+ [cytosol]. Dodecanoate transport via proton symport, no gene assigned.
- ATP [cytosol] + H2O [cytosol] + Fe2+ [extracellular space] -> ADP [cytosol] + Fe2+ [cytosol] + H+ [cytosol] + Phosphate [cytosol]. Iron (II) transport via ABC system, encoded by WP_064124709.1 or WP_064125080.1.
- ATP [cytosol] + H2O [cytosol] + Fe3+ [extracellular space] -> ADP [cytosol] + Fe3+ [cytosol] + H+ [cytosol] + Phosphate [cytosol]. Iron (III) transport via ABC system (EC 3.6.3.30), encoded by WP_064125080.1.
- H+ [extracellular space] + Folate [extracellular space] <-> H+ [cytosol] + Folate [cytosol]. Folate transport via proton simport, no gene assigned.
- L-Glutamate [extracellular space] + H+ [extracellular space] <-> L-Glutamate [cytosol] + H+ [cytosol]. L glutamate transport via proton symport  reversible, encoded by WP_064124681.1.
- Glycine betaine [extracellular space] + H+ [extracellular space] <-> Glycine betaine [cytosol] + H+ [cytosol]. Glycine betaine transport via proton symport, reversible, no gene assigned.
- H+ [periplasm] + Hexadecanoate (n-C16:0) [periplasm] -> H+ [cytosol] + Hexadecanoate (n-C16:0) [cytosol]. Hexadecanoate transport via proton symport, no gene assigned.
- H+ [extracellular space] + L-Histidine [extracellular space] <-> H+ [cytosol] + L-Histidine [cytosol]. L histidine reversible transport via proton symport, no gene assigned.
- H+ [extracellular space] + 4-Hydroxyphenylacetate [extracellular space] <-> H+ [cytosol] + 4-Hydroxyphenylacetate [cytosol]. Ydroxyphenylacetate transport in via proton symporter, no gene assigned.
- H+ [extracellular space] + L-Isoleucine [extracellular space] <-> H+ [cytosol] + L-Isoleucine [cytosol]. L isoleucine reversible transport via proton symport, no gene assigned.
- H+ [extracellular space] + L-Leucine [extracellular space] <-> H+ [cytosol] + L-Leucine [cytosol]. L leucine reversible transport via proton symport, no gene assigned.
- H+ [extracellular space] + D-Mannose 1-phosphate [extracellular space] <-> H+ [cytosol] + D-Mannose 1-phosphate [cytosol]. MAN1P transport inout via proton symport, no gene assigned.
- Magnesium [extracellular space] -> Magnesium [cytosol]. Magnesium transport in/out via permease (no H+), encoded by WP_064124965.1.
- H+ [extracellular space] + Mn2+ [extracellular space] -> H+ [cytosol] + Mn2+ [cytosol]. Manganese transport in via proton symport, no gene assigned.
- Nitrite [cytosol] + Nitrate [extracellular space] -> Nitrate [cytosol] + Nitrite [extracellular space]. Nitrate transport in via nitrite antiport, no gene assigned.
- H+ [periplasm] + Octadecanoate (n-C18:0) [periplasm] -> H+ [cytosol] + Octadecanoate (n-C18:0) [cytosol]. Octadecanoate transport via proton symport, no gene assigned.
- H+ [periplasm] + Octadecenoate (n-C18:1) [periplasm] -> H+ [cytosol] + Octadecenoate (n-C18:1) [cytosol]. Octadecenoate transport via proton symport, no gene assigned.
- Phthiocerol dimycocerosate A (Mtb) [cytosol] -> Phthiocerol dimycocerosate A (Mtb) [extracellular space]. Pdima translocase, no gene assigned.
- H+ [extracellular space] + L-Phenylalanine [extracellular space] <-> H+ [cytosol] + L-Phenylalanine [cytosol]. L phenylalanine reversible transport via proton symport, no gene assigned.
- ATP [cytosol] + H2O [cytosol] + Phosphate [extracellular space] -> ADP [cytosol] + H+ [cytosol] + 2 Phosphate [cytosol]. Phosphate transport via ABC system (EC 3.6.3.27), encoded by WP_064124867.1 or (WP_064124867.1 and WP_064125133.1 and WP_064125326.1 and WP_064125493.1).
- ATP [cytosol] + H2O [cytosol] + D-Ribose [extracellular space] -> ADP [cytosol] + H+ [cytosol] + Phosphate [cytosol] + D-Ribose [cytosol]. D-ribose transport via ABC system (EC 3.6.3.17), no gene assigned.
- H+ [extracellular space] + L-Serine [extracellular space] <-> H+ [cytosol] + L-Serine [cytosol]. L serine reversible transport via proton symport, no gene assigned.
- H+ [extracellular space] + Sulfate [extracellular space] -> H+ [cytosol] + Sulfate [cytosol]. Sulfate transport in via proton symport, no gene assigned.
- Sulfur [extracellular space] <-> Sulfur [cytosol]. Sulfur diffusion, spontaneous (no gene).
- H+ [extracellular space] + Thymidine [extracellular space] -> H+ [cytosol] + Thymidine [cytosol]. Thymidine transport in via proton symport, no gene assigned.
- H+ [periplasm] + Tetradecanoate (n-C14:0) [periplasm] -> H+ [cytosol] + Tetradecanoate (n-C14:0) [cytosol]. Tetradecanoate transport via proton symport, no gene assigned.
- H+ [extracellular space] + L-Tyrosine [extracellular space] <-> H+ [cytosol] + L-Tyrosine [cytosol]. L tyrosine reversible transport via proton symport, no gene assigned.
- H+ [extracellular space] + L-Valine [extracellular space] <-> H+ [cytosol] + L-Valine [cytosol]. L valine reversible transport via proton symport, no gene assigned.

Subsystem: Transport